Path2Models BMID000000140275: Butirosin and neomycin biosynthesis
Organism: Thiobacillus denitrificans (strain ATCC 25259)
2 reactions and 2 genes.
The model assigns no subsystems; reactions are grouped by the KEGG pathway of their KEGG reaction, so a group may be only a fragment of its pathway. Arrows are two-way because the pipeline did not curate directions.

1. ATP:D-glucose 6-phosphotransferase (MNXR2720_i), EC 2.7.1.1, 2.7.1.2
   H(+) + beta-D-glucose 6-phosphate(2-) + ADP <=> ATP + D-glucopyranose  (intracellular)
   Genes: Tbd_2062

2. FMNH2:NADP+ oxidoreductase (MNXR55424_i), EC 1.5.1.-, 1.5.1.29, 1.5.1.38, 1.5.1.39
   2 H(+) + flavin mononucleotide + NADPH <=> FMNH2 + NADP(+)  (intracellular)
   Genes: MetaCyc_GHWG_1765_MONOMER

Genes: Tbd_2062, MetaCyc_GHWG_1765_MONOMER